One subsystem of SRR9220704.asm1 (Gibbons-Lab/2021_microbiome_course_data), a genome-scale metabolic model of an organism or community that the file does not name: 9 reactions and 6 genes.
The model file names no subsystems; reactions are grouped by the subsystem or pathway that their identifiers have in BiGG, VMH, KEGG or MetaCyc, so a group may be only a fragment of its pathway.

- 4 Hydroxyphenylacetic acid C8H8O3 + H+ + NADH + O2 => 3-4-Dihydroxyphenylacetate + H2O + NAD+ in the cytosol. 4 hydroxyphenylacetate 3 monooxygenase nadh (EC 1.14.14.9), encoded by k141_202_127.
- 3-4-Dihydroxyphenylacetate + O2 => 2-Hydroxy-5-carboxymethylmuconate-Semialdehyde + H+ in the cytosol. 3 4 dihydroxyphenylacetate 2 3 dioxygenase (EC 1.13.11.15), no gene assigned.
- 2-Hydroxy-5-carboxymethylmuconate-Semialdehyde + H2O + NAD+ => 5-Carboxymethyl-2-hydroxymuconate + 2 H+ + NADH in the cytosol. 4 carboxy 2 hydroxymuconate 6 semialdehyde dehydrogenase (EC 1.1.1.312, 1.2.1.60), encoded by k141_102_55 or k141_86_4.
- 5-Carboxymethyl-2-hydroxymuconate => 5-Carboxy-2-oxohept-3-enedioate in the cytosol. 5 carboxymethyl 2 hydroxymuconate delta isomerase (EC 5.3.3.10), no gene assigned.
- 5-Carboxy-2-oxohept-3-enedioate + H+ => 2-Hydroxyhepta-2-4-dienedioate + CO2 in the cytosol. 5 carboxy 2 oxohept 3 enedioate decarboxylation, encoded by k141_18_11.
- 2-Hydroxyhepta-2-4-dienedioate + H2O => 4-Hydroxy-2-ketopimelate in the cytosol. 2hh24dd hydratase, encoded by k141_266_9.
- 4-Hydroxy-2-ketopimelate => Pyruvate + Succinic semialdehyde in the cytosol. 4h2kpi Lyase (EC 4.1.2.52), encoded by k141_117_60.
- 4-Hydroxyphenylacetate + H+ + NADH + O2 => 3-4-Dihydroxyphenylacetate + H2O + NAD+ in the cytosol. 4 hydroxyphenylacetate 3 monooxygenase nadh (EC 1.14.14.9), encoded by k141_202_127.
- 3-4-Dihydroxyphenylacetate + O2 => 2-Hydroxy-5-carboxymethylmuconate-Semialdehyde + H+ in the cytosol. 3 4 dihydroxyphenylacetate 2 3 dioxygenase (EC 1.13.11.15), no gene assigned.

Subsystem: 4 hydroxyphenylacetate catabolism